agita_genomic (mishakula-group/Dechloromonas_agitata_GSM): glucosinolate biosynthesis from trihomomethionine
Organism: an organism or community that the file does not name
5 reactions and 3 genes.

- H2O-c0 + L-Cysteine-c0 -> H+-c0 + Pyruvate-c0 + NH3-c0 + H2S-c0 in the cytosol. L-Cysteine hydrogen-sulfide-lyase (deaminating; pyruvate-forming) (EC 4.4.1.13, 4.4.1.6, 4.4.1.8), encoded by NZ_KI912532_1_3148521_3149789 or NZ_KI912532_1_89963_88911. KEGG R00782; MetaNetX MNXR96994.
- H2O-c0 + L-Cystine-c0 <-> Pyruvate-c0 + NH3-c0 + Thiocysteine-c0 in the cytosol. L-Cystine L-Cysteine-lyase (deaminating) (EC 4.4.1.13, 4.4.1.6, 4.4.1.8), encoded by NZ_KI912532_1_3148521_3149789 or NZ_KI912532_1_89963_88911. KEGG R02408; MetaNetX MNXR96943.
- H2O-c0 + Cystathionine -> Pyruvate-c0 + NH3-c0 + Homocysteine-c0 in the cytosol. Cystathionine L-homocysteine-lyase (deaminating) (EC 4.4.1.13, 4.4.1.6, 4.4.1.8), encoded by NZ_KI912532_1_3148515_3149783 or NZ_KI912532_1_89963_88911.
- H2O-c0 + Selenocystathionine-c0 -> Pyruvate-c0 + NH3-c0 + Selenohomocysteine-c0 in the cytosol. Selenocystathionine L-homocysteine-lyase (deaminating) (EC 4.4.1.13, 4.4.1.6, 4.4.1.8), encoded by NZ_KI912532_1_3148515_3149783 or NZ_KI912532_1_89963_88911. KEGG R04941; MetaNetX MNXR104316.
- H2O-c0 + L-Cystathionine-c0 -> Pyruvate-c0 + NH3-c0 + Homocysteine-c0 in the cytosol. L-cystathionine L-homocysteine-lyase (deaminating; pyruvate-forming) (EC 4.4.1.13, 4.4.1.6, 4.4.1.8), encoded by NZ_KI912532_1_3148515_3149783 or NZ_KI912532_1_89963_88911.